Amino Acid Metabolism in an organism or community that the file does not name
Subsystem of 761 (emmaatlls/git_repository_emma), a genome-scale metabolic model of an organism or community that the file does not name. It holds 16 reactions and 4 genes.
The model file names no subsystems; reactions are grouped by the subsystem or pathway that their identifiers have in BiGG, VMH, KEGG or MetaCyc, so a group may be only a fragment of its pathway.

- Gly asn L + H2O ⇌ L-Asparagine + Glycine in the cytosol. Aminopeptidase, encoded by CMKDEE_00352.
- Gly asp L + H2O ⇌ L-Aspartate + Glycine in the cytosol. Aminopeptidase, encoded by CMKDEE_00352.
- Ala L asp L + H2O ⇌ L-Alanine + L-Aspartate in the cytosol. Aminopeptidase, encoded by CMKDEE_00352.
- H2O + H+ + Met L ala L C8H16N2O3S ⇌ L-Alanine + L-Methionine in the cytosol. Aminopeptidase, encoded by CMKDEE_00352.
- Ala L glu L + H2O ⇌ L-Alanine + L-Glutamate in the cytosol. Aminopeptidase, encoded by CMKDEE_00352.
- Gly glu L + H2O ⇌ L-Glutamate + Glycine in the cytosol. Aminopeptidase, encoded by CMKDEE_00352.
- N2-Acetyl-L-ornithine + L-Glutamate ⇌ N-Acetyl-L-glutamate + Ornithine in the cytosol. Ornithine transacetylase (EC 2.3.1.35), encoded by CMKDEE_03621. Rhea 15349, 15350; KEGG R02282; MetaNetX MNXR102221.
- Ornithine → Ammonium + L-Proline in the cytosol. Ornithine cyclodeaminase, encoded by CMKDEE_03686.
- Gly pro L C7H12N2O3 + H2O → Glycine + H+ + L-Proline in the cytosol. Aminopeptidase, encoded by CMKDEE_00352.
- H2O + Proline-histidine-glutamine tripeptide → L-Glutamate + L-Histidine + L-Proline in the cytosol. Aminopeptidase, encoded by CMKDEE_00352.
- H2O + Serine-glutamine-glycine tripeptide → L-Glutamate + Glycine + L-Serine in the cytosol. Aminopeptidase, encoded by CMKDEE_00352.
- H2O + Adenosine 3',5'-bisphosphate → AMP + Phosphate in the cytosol. 3',5'-bisphosphate nucleotidase, no gene assigned.
- S-Adenosyl-L-homocysteine + H+ + 5 Methyltetrahydropteroyltri L glutamate C25H36N8O12 ⇌ S-Adenosyl-L-methionine + Tetrahydropteroyltri L glutamate C24H34N8O12 in the cytosol. 5-methyltetrahydropteroyltriglutamate methyltransferase, no gene assigned.
- H2O + L-Threonine O-3-phosphate ⇌ Phosphate + L-Threonine in the cytosol. Phospho-threonine phosphatase, no gene assigned.
- L-Glutamate 5-semialdehyde + H2O + Nicotinamide adenine dinucleotide → L-Glutamate + 2 H+ + Nicotinamide adenine dinucleotide - reduced in the cytosol. PUTA3 (EC 1.2.1.88, 1.5.1.12), encoded by CMKDEE_04398. Rhea 30235, 30236; KEGG R00245; MetaNetX MNXR103352.
- ATP + Shikimate → ADP + Shikimate 5-phosphate + H+ in the cytosol. Shikimate kinase, no gene assigned.

Genes: CMKDEE_00352, CMKDEE_03686, CMKDEE_03621, CMKDEE_04398